One subsystem of SRR9205910.asm1 (Gibbons-Lab/2021_microbiome_course_data), a genome-scale metabolic model of an organism or community that the file does not name: 10 reactions and 4 genes.
The model file names no subsystems; reactions are grouped by the subsystem or pathway that their identifiers have in BiGG, VMH, KEGG or MetaCyc, so a group may be only a fragment of its pathway.

reaction | equation | compartment | EC | gene rule | PMID
L-arginine transport via ABC system | L-Arginine [extracellular space] + ATP [cytosol] + H2O [cytosol] -> ADP [cytosol] + L-Arginine [cytosol] + H+ [cytosol] + Phosphate [cytosol] | several | 3.6.3.21 | k141_35_460 or k141_46_494 | -
L-asparagine transport via ABC system | L-Asparagine [extracellular space] + ATP [cytosol] + H2O [cytosol] -> ADP [cytosol] + L-Asparagine [cytosol] + H+ [cytosol] + Phosphate [cytosol] | several | - | k141_35_460 or k141_46_494 | -
Glycine transport via ABC system | ATP [cytosol] + Glycine [extracellular space] + H2O [cytosol] -> ADP [cytosol] + Glycine [cytosol] + H+ [cytosol] + Phosphate [cytosol] | several | - | k141_35_460 or k141_46_494 | -
L-lysine transport via ABC system | ATP [cytosol] + H2O [cytosol] + L-Lysine [extracellular space] -> ADP [cytosol] + H+ [cytosol] + L-Lysine [cytosol] + Phosphate [cytosol] | several | 3.6.3.21 | k141_35_460 or k141_46_494 | -
NAabc | ATP [cytosol] + H2O [cytosol] + Sodium [extracellular space] -> ADP [cytosol] + H+ [cytosol] + Sodium [cytosol] + Phosphate [cytosol] | several | - | k141_35_391 | -
PHEabc | ATP [cytosol] + H2O [cytosol] + L-Phenylalanine [extracellular space] -> ADP [cytosol] + H+ [cytosol] + L-Phenylalanine [cytosol] + Phosphate [cytosol] | several | - | k141_35_460 or k141_46_494 | -
L-serine transport via ABC system | ATP [cytosol] + H2O [cytosol] + L-Serine [extracellular space] -> ADP [cytosol] + H+ [cytosol] + Phosphate [cytosol] + L-Serine [cytosol] | several | - | k141_35_460 or k141_46_494 | -
L-threonine transport via ABC system | ATP [cytosol] + H2O [cytosol] + L-Threonine [extracellular space] -> ADP [cytosol] + H+ [cytosol] + Phosphate [cytosol] + L-Threonine [cytosol] | several | - | k141_12_19 or k141_35_460 or k141_46_494 | -
TRPabc | ATP [cytosol] + H2O [cytosol] + L-Tryptophan [extracellular space] -> ADP [cytosol] + H+ [cytosol] + Phosphate [cytosol] + L-Tryptophan [cytosol] | several | - | k141_35_460 or k141_46_494 | -
TYRabc | ATP [cytosol] + H2O [cytosol] + L-Tyrosine [extracellular space] -> ADP [cytosol] + H+ [cytosol] + Phosphate [cytosol] + L-Tyrosine [cytosol] | several | - | k141_35_460 or k141_46_494 | -

Genes: k141_35_460, k141_46_494, k141_35_391, k141_12_19

Subsystem: ATP-driven transport